YT_bin_39_pep (JianfengLiu1/Biohydrogen_GEMs_iMeta): Aromatic Compound degradation
Organism: an organism or community that the file does not name
4 reactions and 1 gene.
The model file names no subsystems; reactions are grouped by the subsystem or pathway that their identifiers have in BiGG, VMH, KEGG or MetaCyc, so a group may be only a fragment of its pathway.

reaction | equation | compartment | EC | gene rule | PMID
BCOALIG2: 4-hydroxybenzoate--coenzyme A ligase | 4-Hydroxybenzoate + ATP + Coenzyme A => 4 hydroxybenoyl CoA + AMP + Diphosphate | cytosol | 6.2.1.27 | - | -
SUCBZT2: Succinyl:4-hydroxybenzoate CoA transferase | 4-Hydroxybenzoate + Succinyl-CoA <=> 4 hydroxybenoyl CoA + Succinate | cytosol | - | YT_bin_39_GM001274 | -
SUCBZT1: Succinyl:benzoate CoA transferase | Benzoate + 4 H+ + Succinyl-CoA <=> Benzoyl-CoA + Succinate | cytosol | - | YT_bin_39_GM001274 | -
BSCT: Benzoylsuccinyl-CoA thiolase | Coenzyme A + 4 H+ + O-Succinylbenzoyl-CoA <=> Benzoyl-CoA + Succinyl-CoA | cytosol | - | - | -